A KEGG organism pathway
Organism: Sinorhizobium fredii USDA 257 (Prokaryotes > Bacteria > Alphaproteobacteria > Sinorhizobium)
Projected from a reference pathway through KEGG orthologs, so not all of it need apply to this organism.

## Interactions and regulation (reference wiring, genes placed by orthology)
  Key: -> activation, -| inhibition, => induced expression, =| repressed expression, --- binding, -+- dissociation, ..> indirect effect, -/- lost interaction, ... state change.
  Sulfate/Thiosulfate is linked to the complex of cysA2 + cysW + cysU + sbp1 (relation type not given)
  Orthophosphate is linked to the complex of pstB + yqgI + pstC + sphX (relation type not given)
  Nitrate/Nitrite/Cyanate is linked to the complex of nasD1 + nrtB + nrtA (relation type not given)
  Orthophosphoric monoester is linked to the complex of phnC + phnE1/phnE2 + phoD1 (relation type not given)
  Capsular polysaccharide is linked to the complex of kpsM1/kpsM2 + kpsT + kpsE (relation type not given)
  Alkanesulfonate is linked to the complex of ssuB2 + ssuC + ssuA (relation type not given)
  Octopine/Nopaline is linked to the complex of occP + occQ + occM2 + occT1/occT2 (relation type not given)
  Spermidine/Putrescine is linked to the complex of potA3/potA4 + potB2 + potB2/USDA257_c18400 [potC] + nspS/USDA257_c18210 [potD] (relation type not given)
  Thiamine is linked to the complex of thiQ + thiP + thiB (relation type not given)
  Fe3+ is linked to the complex of fbpC/potA7 + fbpB/potA8/USDA257_c03730 [afuB] + futA1 group (futA1, USDA257_c15290 [afuA], USDA257_c22110 [afuA], USDA257_c43720 [afuA]) (relation type not given)
  Molybdate is linked to the complex of modC + modB + modA (relation type not given)
  L-Cystine is linked to the complex of tcyC + USDA257_c57910 [tcyB] (relation type not given)
  L-Amino acid is linked to the complex of aapP + aapM + aapQ + aapJ (relation type not given)
  Lipoprotein is linked to the complex of lolD1/lolD2 + lolC1/lolC2 (relation type not given)
  Mannopine is linked to the complex of attB + potA6 + attC + potB3 (relation type not given)
  Putrescine is linked to the complex of potI + potG + potF + potH1 (relation type not given)
  Lipopolysaccharide is linked to the complex of USDA257_c00190 [lptB] + USDA257_c08750 [lptG] + USDA257_c08760 [lptF] (relation type not given)
  Heme is linked to the complex of ccmA + cycW + cycZ (relation type not given)
  Maltose/Maltodextrin is linked to malK1 group (malK1, lacK1, ugpC2, malK2, lacK2, aglK3, smoK2, smoK4, yurJ1, ugpC1, yurJ2, msmX, aglK2, yurJ3, yurJ4, ugpC3, ugpC5, smoK1, ugpC6, ugpC7, ugpC9, USDA257_c12090 [msmX], USDA257_c14960 [msmX], USDA257_c17190 [msmX], USDA257_c30590 [msmX], USDA257_c31810 [msmX]) (relation type not given)
  Betaine/Choline/L-Proline is linked to the complex of opuAA1 group (opuAA1, opuAA2, proV1, proV2) + proW1 group (proW1, proW2, opuAB, proW3) + USDA257_c07670 [proX] group (USDA257_c07670 [proX], USDA257_c20430 [proX], USDA257_c26080 [proX], USDA257_c42400 [proX], USDA257_c47290 [proX], USDA257_c51020 [proX]) (relation type not given)
  Betaine/Choline/L-Proline is linked to the complex of yehX + yehY/yehW + osmF (relation type not given)
  Galactose oligosaccharide/Cyclomaltodextrin/Maltodextrin is linked to malK1 group (relation type not given)
  L-Valine/L-Leucine/L-Isoleucine is linked to the complex of livF1 group (livF1, livF3, livF4, livF5, braG, livF6, livF7, USDA257_c54590 [livF]) + livG1 group (livG1, livG3, livG4, livG5, braF1, livG6, braF2, USDA257_c54580 [livG]) + livM group (livM, braE1, braE2, USDA257_c09730 [livM], USDA257_c18330 [livM], USDA257_c18430 [livM], USDA257_c21360 [livM], USDA257_c54610 [livM]) + livH1 group (livH1, livH2, livH3, natD, USDA257_c08890 [livH], USDA257_c09720 [livH], USDA257_c21350 [livH], USDA257_c44590 [livH], USDA257_c54600 [livH]) + braC group (braC, USDA257_c06430 [livK], USDA257_c09710 [livK], USDA257_c11860 [livK], USDA257_c18360 [livK], USDA257_c18460 [livK], USDA257_c37820 [livK], USDA257_c44580 [livK], USDA257_c49440 [livK], USDA257_c49970 [livK], USDA257_c54570 [livK]) (relation type not given)
  Melibiose/Raffinose/Isomaltotriose is linked to the complex of yurJ1 group (yurJ1, ugpC1, yurJ2, msmX, aglK2, yurJ3, yurJ4, ugpC3, ugpC5, smoK1, ugpC6, ugpC7, ugpC9, USDA257_c12090 [msmX], USDA257_c14960 [msmX], USDA257_c17190 [msmX], USDA257_c30590 [msmX], USDA257_c31810 [msmX]) + USDA257_c60230 [msmG] + yurN5 + USDA257_c60250 [msmE] (relation type not given)
  Lactose/L-Arabinose is linked to the complex of lacK3 + lacG + lacF + lacE (relation type not given)
  Mannitol/D-Sorbitol is linked to the complex of malK1 group + USDA257_c18830 [smoG]/USDA257_c49030 [smoG] + USDA257_c18840 [smoF]/USDA257_c49040 [smoF] + USDA257_c18850 [smoE]/USDA257_c49050 [smoE] (relation type not given)
  D-Methionine is linked to the complex of metN + metI + metQ (relation type not given)
  Urea is linked to the complex of livF2 + livG2 + USDA257_c16400 [urtC] + USDA257_c16410 [urtB] + amiC1 (relation type not given)
  Sucrose/Maltose/alpha,alpha-Trehalose is linked to the complex of aglE + aglK1 group (aglK1, yurJ1, ugpC1, yurJ2, msmX, aglK2, yurJ3, yurJ4, ugpC3, ugpC5, smoK1, ugpC6, ugpC7, ugpC9, USDA257_c12090 [msmX], USDA257_c14960 [msmX], USDA257_c17190 [msmX], USDA257_c30590 [msmX], USDA257_c31810 [msmX]) + aglG + aglF (relation type not given)
  Digalacturonate is linked to the complex of araQ2/araQ3 + yurN4 + USDA257_c13160 [aguE]/USDA257_c17040 [aguE] (relation type not given)
  Oligopeptide is linked to the complex of yejF1 + oppC1 + oppB + oppA1 (relation type not given)
  Dipeptide/Heme/5-Aminolevulinate is linked to the complex of dppF1 + dppD + dppC1 + dppB1 + dppA1 (relation type not given)
  alpha,alpha-Trehalose/Maltose is linked to the complex of lacK1 group (malK1, lacK1, ugpC2, malK2, lacK2, aglK3, smoK2, smoK4) + ycjP3 + USDA257_c21770 [thuF] + USDA257_c21780 [thuE] (relation type not given)
  Cellobiose is linked to yurJ1 group (relation type not given)
  alpha-1,5-L-Arabinobiose/alpha-1,5-L-Arabinotriose/alpha-1,5-L-Arabinotetraose is linked to yurJ1 group (relation type not given)
  Chitobiose is linked to yurJ1 group (relation type not given)
  Phospholipid is linked to the complex of USDA257_c41080 [mlaF] + USDA257_c41090 [mlaE] + USDA257_c41070 [mlaD] (relation type not given)
  D-Glucose/D-Mannose is linked to the complex of yurJ1 group + USDA257_c42020 [gtsC]/USDA257_c58130 [gtsC] + USDA257_c42030 [gtsB]/USDA257_c58140 [gtsB] + USDA257_c21320 [gtsA]/USDA257_c42040 [gtsA]/USDA257_c58150 [gtsA] (relation type not given)
  Adenosine/Inosine/Uridine is linked to the complex of USDA257_c27470 [bmpA]/USDA257_c36710 [bmpA]/USDA257_c60360 [bmpA] + yufQ/USDA257_c27450 [nupC]/USDA257_c36700 [nupC] + yufO1/yufO2/yufO3 + yufP1/yufP2/USDA257_c27460 [nupB] (relation type not given)
  Zinc cation is linked to the complex of znuC + znuB + znuA (relation type not given)
  Fe2+/Manganese is linked to the complex of yfeB + USDA257_c55550 [sitD] + yfeC + yfeA (relation type not given)
  D-Xylose is linked to the complex of rbsA10 + xylH2 + xylF (relation type not given)
  AI-2/D-Ribose/D-Xylose is linked to the complex of rbsA4 group (rbsA4, rbsA5, rbsA7, rbsA11, rbsA12, USDA257_c14800 [rbsA], USDA257_c18610 [rbsA], USDA257_c18730 [rbsA], USDA257_c19040 [rbsA], USDA257_c21030 [rbsA], USDA257_c22640 [rbsA], USDA257_c24520 [rbsA], USDA257_c24810 [rbsA]) + rbsC3 group (rbsC3, rbsC4, rbsC5, rbsC6, rbsC9, rbsC10, rbsC11, rbsC14, rbsC15, rbsC17, rbsC18, USDA257_c16340 [rbsC], USDA257_c21020 [rbsC], USDA257_c22650 [rbsC], USDA257_c22660 [rbsC], USDA257_c24720 [rbsC], USDA257_c24730 [rbsC], USDA257_c24830 [rbsC]) + rbsB1 group (rbsB1, rbsB2, alsB, rbsB4, USDA257_c12290 [rbsB], USDA257_c16360 [rbsB], USDA257_c19030 [rbsB], USDA257_c21010 [rbsB], USDA257_c22630 [rbsB], USDA257_c24700 [rbsB], USDA257_c56520 [rbsB], USDA257_c58780 [rbsB]) (relation type not given)
  D-Galactofuranose is linked to the complex of ytfQ + ytfR + ytfT/yjfF (relation type not given)
  Biotin is linked to the complex of bioN + USDA257_c06040 [bioM] + bioY (relation type not given)
  D-Fructose is linked to the complex of rbsA1 + rbsC1 + USDA257_c01050 [frcB] (relation type not given)
  D-Rhamnose is linked to the complex of rbsA2 + rbsC2 + lsrB (relation type not given)
  Erythritol is linked to the complex of rbsA6 + rbsC13 + rbsB3 (relation type not given)
  Biotin is linked to bioY (relation type not given)
  sn-Glycerol 3-phosphate is linked to the complex of ugpC4/ugpC10 + ugpE1/ugpE2 + ugpA1/ugpA2 + ugpB1/ugpB2 (relation type not given)
  myo-Inositol is linked to the complex of USDA257_c15240 [inositol transport system ATP-binding protein]/USDA257_c17810 [inositol transport system ATP-binding protein] + mglC/rbsC7/rbsC8 + mocB1/mocB2/mocB3 (relation type not given)
  Glycerol is linked to the complex of smoK3 + USDA257_c55470 [glpQ] + USDA257_c55460 [glpP] + USDA257_c55490 [glpV] + ugpC8 (relation type not given)

## Genes
  sbp1 (USDA257_c16670): sulfate-binding protein Sbp [K02048]
  sbp2 (USDA257_c31730): sulfate-binding protein Sbp [K23163]
  cysU (USDA257_c31720): sulfate transport system permease protein CysT [K02046]
  cysW (USDA257_c31710): sulfate transport system permease protein CysW [K02047]
  cysA2 (USDA257_c31700): sulfate/thiosulfate import ATP-binding protein CysA 2 [K02045; EC 7.3.2.3]
  nrtA (USDA257_c11730): nitrate transport protein NrtA [K15576]
  nrtB (USDA257_c11740): nitrate transport permease protein NrtB [K15577]
  nasD1 (USDA257_c11750): nitrate transport protein NasD [K15578; EC 7.3.2.4]
  ssuA (USDA257_c49890): putative aliphatic sulfonates-binding protein SsuA [K15553]
  ssuC (USDA257_c49870): putative aliphatic sulfonates transport permease protein SsuC [K15554]
  ssuB2 (USDA257_c49860): aliphatic sulfonates import ATP-binding protein SsuB [K15555; EC 7.6.2.14]
  modA (USDA257_c54000): molybdate-binding periplasmic protein [K02020]
  modB (USDA257_c54010): molybdenum transport system permease protein ModB [K02018]
  modC (USDA257_c54020): molybdenum import ATP-binding protein ModC [K02017; EC 7.3.2.5]
  futA1 (USDA257_c03810): iron uptake protein A1 [K02012]
  USDA257_c15290: putative iron ABC transporter, substrate-binding protein [K02012]
  USDA257_c22110: uncharacterized protein [K02012]
  USDA257_c43720: putative solute-binding component of ABC transporter [K02012]
  USDA257_c03730: ABC transporter, membrane spanning protein [K02011]
  fbpB (USDA257_c22120): ferric transport system permease protein FbpB [K02011]
  potA8 (USDA257_c43710): spermidine/putrescine import ATP-binding protein PotA [K02011]
  fbpC (USDA257_c22130): Fe(3+) ions import ATP-binding protein FbpC [K02010; EC 7.2.2.7]
  potA7 (USDA257_c35670): spermidine/putrescine import ATP-binding protein PotA [K02010; EC 7.2.2.7]
  thiB (USDA257_c57190): thiamine-binding periplasmic protein ThiB [K02064]
  thiP (USDA257_c57200): thiamine transport system permease protein ThiP [K02063]
  thiQ (USDA257_c57210): thiamine import ATP-binding protein ThiQ [K02062; EC 7.6.2.15]
  nspS (USDA257_c05730): norspermidine sensor [K11069]
  USDA257_c18210: ABC transporter periplasmic binding protein [K11069]
  potB2 (USDA257_c18190): spermidine/putrescine transport system permease protein PotB [K11070, K11071]
  USDA257_c18400: inner membrane ABC-transporter permease protein [K11070]
  potA3 (USDA257_c18200): spermidine/putrescine import ATP-binding protein PotA [K11072; EC 7.6.2.11]
  potA4 (USDA257_c18390): spermidine/putrescine import ATP-binding protein PotA [K11072; EC 7.6.2.11]
  potF (USDA257_c03670): putrescine-binding periplasmic protein PotF [K11073]
  potI (USDA257_c03700): putrescine transport system permease protein PotI [K11074]
  potH1 (USDA257_c03690): putrescine transport system permease protein PotH [K11075]
  potG (USDA257_c03680): putrescine transport ATP-binding protein PotG [K11076; EC 7.6.2.16]
  attC (USDA257_c29480): transporter AttC [K11077]
  attB (USDA257_c29490): AttB-like ABC transporter, permease protein AttB [K11078]
  potB3 (USDA257_c29500): spermidine/putrescine transport system permease protein PotB [K11079]
  potA6 (USDA257_c29510): spermidine/putrescine import ATP-binding protein PotA [K11080]
  USDA257_c07670: putative amino acid ABC-transporter permease protein [K02002]
  USDA257_c20430: uncharacterized protein [K02002]
  USDA257_c26080: putative glycine betaine/L-proline ABC transporter, substrate-binding protein [K02002]
  USDA257_c42400: putative substrate-binding component of ABC transporter [K02002]
  USDA257_c47290: uncharacterized protein ORF1 [K02002]
  USDA257_c51020: putative substrate-binding component of ABC transporter [K02002]
  proW1 (USDA257_c07680): glycine betaine/L-proline transport system permease protein ProW [K02001]
  proW2 (USDA257_c26070): glycine betaine/L-proline transport system permease protein ProW [K02001]
  opuAB (USDA257_c47300): glycine betaine transport system permease protein OpuAB [K02001]
  proW3 (USDA257_c51030): glycine betaine/L-proline transport system permease protein ProW [K02001]
  opuAA1 (USDA257_c26060): glycine betaine transport ATP-binding protein OpuAA [K02000; EC 7.6.2.9]
  opuAA2 (USDA257_c42410): glycine betaine transport ATP-binding protein OpuAA [K02000; EC 7.6.2.9]
  proV1 (USDA257_c47310): glycine betaine/L-proline transport ATP-binding protein ProV [K02000; EC 7.6.2.9]
  proV2 (USDA257_c51040): glycine betaine/L-proline transport ATP-binding protein ProV [K02000; EC 7.6.2.9]
  osmF (USDA257_c10130): putative osmoprotectant uptake system substrate-binding protein OsmF [K05845]
  yehY (USDA257_c10140): putative osmoprotectant uptake system permease protein YehY [K05846]
  yehW (USDA257_c10160): putative osmoprotectant uptake system permease protein YehW [K05846]
  yehX (USDA257_c10150): putative osmoprotectant uptake system ATP-binding protein YehX [K05847; EC 7.6.2.9]
  malK1 (USDA257_c10210): maltose/maltodextrin import ATP-binding protein MalK [K10111; EC 7.5.2.-]
  lacK1 (USDA257_c12210): lactose transport ATP-binding protein LacK [K10111; EC 7.5.2.-]
  ugpC2 (USDA257_c13200): sn-glycerol-3-phosphate import ATP-binding protein UgpC [K10111; EC 7.5.2.-]
  malK2 (USDA257_c13530): maltose/maltodextrin import ATP-binding protein MalK [K10111; EC 7.5.2.-]
  lacK2 (USDA257_c14050): lactose transport ATP-binding protein LacK [K10111; EC 7.5.2.-]
  aglK3 (USDA257_c21750): alpha-glucoside transport ATP-binding protein AglK [K10111; EC 7.5.2.-]
  smoK2 (USDA257_c49020): ATP-binding transport protein SmoK [K10111; EC 7.5.2.-]
  smoK4 (USDA257_c60210): ATP-binding transport protein SmoK [K10111; EC 7.5.2.-]
  yurJ1 (USDA257_c10060): putative ABC transporter ATP-binding protein YurJ [K10112; EC 7.5.2.-]
  USDA257_c12090: putative ABC transporter ATP-binding protein y4oS [K10112; EC 7.5.2.-]
  ugpC1 (USDA257_c12980): sn-glycerol-3-phosphate import ATP-binding protein UgpC [K10112; EC 7.5.2.-]
  yurJ2 (USDA257_c12990): putative ABC transporter ATP-binding protein YurJ [K10112; EC 7.5.2.-]
  USDA257_c14960: putative ABC transporter ATP-binding protein y4oS [K10112; EC 7.5.2.-]
  msmX (USDA257_c15410): maltodextrin import ATP-binding protein MsmX [K10112; EC 7.5.2.-]
  aglK2 (USDA257_c17070): alpha-glucoside transport ATP-binding protein AglK [K10112; EC 7.5.2.-]
  USDA257_c17190: putative ABC transporter ATP-binding protein y4oS [K10112; EC 7.5.2.-]
  yurJ3 (USDA257_c17200): putative ABC transporter ATP-binding protein YurJ [K10112; EC 7.5.2.-]
  yurJ4 (USDA257_c18790): putative ABC transporter ATP-binding protein YurJ [K10112; EC 7.5.2.-]
  ugpC3 (USDA257_c18960): sn-glycerol-3-phosphate import ATP-binding protein UgpC [K10112; EC 7.5.2.-]
  ugpC5 (USDA257_c27530): sn-glycerol-3-phosphate import ATP-binding protein UgpC [K10112; EC 7.5.2.-]
  smoK1 (USDA257_c27540): ATP-binding transport protein SmoK [K10112; EC 7.5.2.-]
  USDA257_c30590: putative ABC transporter ATP-binding protein y4oS [K10112; EC 7.5.2.-]
  USDA257_c31810: putative ABC transporter ATP-binding protein y4oS [K10112; EC 7.5.2.-]
  ugpC6 (USDA257_c42010): sn-glycerol-3-phosphate import ATP-binding protein UgpC [K10112; EC 7.5.2.-]
  ugpC7 (USDA257_c49750): sn-glycerol-3-phosphate import ATP-binding protein UgpC [K10112; EC 7.5.2.-]
  ugpC9 (USDA257_c58120): sn-glycerol-3-phosphate import ATP-binding protein UgpC [K10112; EC 7.5.2.-]
  USDA257_c60250: extracellular solute-binding protein, family 1 [K10117]
  yurN5 (USDA257_c60240): putative ABC transporter permease protein YurN [K10118]
  USDA257_c60230: putative ABC transporter permease protein [K10119]
  lacE (USDA257_c22740): lactose-binding protein LacE [K10188]
  lacF (USDA257_c22730): lactose transport system permease protein LacF [K10189]
  lacG (USDA257_c22720): lactose transport system permease protein LacG [K10190]
  lacK3 (USDA257_c22700): lactose transport ATP-binding protein LacK [K10191]
  USDA257_c18850: putative sugar ABC transporter substrate-binding protein [K10227]
  USDA257_c49050: putative mannitol-binding component of ABC transporter [K10227]
  USDA257_c18840: putative ABC transporter permease protein y4oQ [K10228]
  USDA257_c49040: putative ABC transporter permease protein y4oQ [K10228]
  USDA257_c18830: putative ABC transporter permease protein y4oR [K10229]
  USDA257_c49030: putative ABC transporter permease protein y4oR [K10229]
  aglE (USDA257_c03440): alpha-glucosides-binding periplasmic protein AglE [K10232]
  aglF (USDA257_c03450): alpha-glucoside transport system permease protein AglF [K10233]
  aglG (USDA257_c03460): alpha-glucoside transport system permease protein AglG [K10234]
  aglK1 (USDA257_c03480): alpha-glucoside transport ATP-binding protein AglK [K10235]
  USDA257_c13160: putative sugar-binding protein [K17241]
  USDA257_c17040: extracellular solute-binding protein family 1 [K17241]
  yurN4 (USDA257_c17050): putative ABC transporter permease protein YurN [K17242]
  araQ2 (USDA257_c13210): L-arabinose transport system permease protein AraQ [K17243]
  araQ3 (USDA257_c17060): L-arabinose transport system permease protein AraQ [K17243]
  USDA257_c21780: putative ABC transporter-binding protein [K10236]
  USDA257_c21770: putative ABC transporter permease protein y4oQ [K10237]
  ycjP3 (USDA257_c21760): inner membrane ABC transporter permease protein YcjP [K10238]
  chvE (USDA257_c47740): multiple sugar-binding periplasmic receptor ChvE [K10546]
  xylH1 (USDA257_c47720): xylose transport system permease protein XylH [K10547]
  araG (USDA257_c47730): L-arabinose transport ATP-binding protein AraG [K10548; EC 7.5.2.-]
  USDA257_c41070: uncharacterized protein [K02067]
  USDA257_c41090: putative ABC transporter [K02066]
  USDA257_c41080: putative ABC transporter ATP-binding protein [K02065]
  USDA257_c27470: purine-binding protein [K07335]
  USDA257_c36710: purine-binding protein [K07335]
  USDA257_c60360: putative lipoprotein [K07335]
  USDA257_c27460: putative sugar ABC transporter, permease protein [K23535]
  yufP1 (USDA257_c36690): putative ABC transporter permease protein YufP [K23535]
  yufP2 (USDA257_c59530): putative ABC transporter permease protein YufP [K23535]
  USDA257_c27450: sugar ABC transporter, permease protein [K23536]
  USDA257_c36700: putative ABC transporter [K23536]
  yufQ (USDA257_c59540): putative ABC transporter permease protein YufQ [K23536]
  yufO1 (USDA257_c27440): putative ABC transporter ATP-binding protein YufO [K23537]
  yufO2 (USDA257_c36680): putative ABC transporter ATP-binding protein YufO [K23537]
  yufO3 (USDA257_c59520): putative ABC transporter ATP-binding protein YufO [K23537]
  USDA257_c21320: putative sugar-binding periplasmic protein [K17315]
  USDA257_c42040: putative sugar-binding periplasmic protein [K17315]
  USDA257_c58150: putative sugar-binding periplasmic protein [K17315]
  USDA257_c42030: putative ABC transporter permease protein [K17316]
  USDA257_c58140: putative ABC transporter permease protein [K17316]
  USDA257_c42020: putative ABC transporter permease protein [K17317]
  USDA257_c58130: putative ABC transporter permease protein [K17317]
  USDA257_c12290: periplasmic sugar-binding protein of sugar ABC transporter [K10439]
  rbsB1 (USDA257_c14810): D-ribose-binding protein RbsB [K10439]
  USDA257_c16360: binding protein component of ABC ribose transporter [K10439]
  rbsB2 (USDA257_c18620): D-ribose-binding protein RbsB [K10439]
  alsB (USDA257_c18740): D-allose-binding periplasmic protein AlsB [K10439]
  USDA257_c19030: ABC transporter, periplasmic sugar binding protein [K10439]
  USDA257_c21010: putative sugar ABC transporter, substrate-binding protein [K10439]
  USDA257_c22630: ribose ABC transporter, ribose-binding protein [K10439]
  rbsB4 (USDA257_c24530): D-ribose-binding protein RbsB [K10439]
  USDA257_c24700: putative ABC transporter [K10439]
  USDA257_c56520: ribose ABC transporter substrate binding protein [K10439]
  USDA257_c58780: periplasmic binding protein/LacI transcriptional regulator [K10439]
  rbsC3 (USDA257_c12260): ribose transport system permease protein RbsC [K10440]
  rbsC4 (USDA257_c14820): ribose transport system permease protein RbsC [K10440]
  rbsC5 (USDA257_c15500): ribose transport system permease protein RbsC [K10440]
  rbsC6 (USDA257_c16330): ribose transport system permease protein RbsC [K10440]
  USDA257_c16340: putative sugar ABC transporter, permease protein [K10440]
  rbsC9 (USDA257_c18630): ribose transport system permease protein RbsC [K10440]
  rbsC10 (USDA257_c18720): ribose transport system permease protein RbsC [K10440]
  rbsC11 (USDA257_c19050): ribose transport system permease protein RbsC [K10440]
  USDA257_c21020: putative sugar ABC transporter, permease protein [K10440]
  USDA257_c22650: ribose ABC transporter permease protein [K10440]
  USDA257_c22660: ribose ABC transporter permease protein [K10440]
  rbsC14 (USDA257_c24510): ribose transport system permease protein RbsC [K10440]
  USDA257_c24720: inner-membrane translocator [K10440]
  USDA257_c24730: putative permease component of ABC transporter [K10440]
  rbsC15 (USDA257_c24820): ribose transport system permease protein RbsC [K10440]
  USDA257_c24830: hypothetical protein [K10440]
  rbsC17 (USDA257_c56500): ribose transport system permease protein RbsC [K10440]
  rbsC18 (USDA257_c58800): ribose transport system permease protein RbsC [K10440]
  USDA257_c14800: putative ribose/galactose/methyl galactoside import ATP-binding protein 1 [K10441; EC 7.5.2.7]
  rbsA4 (USDA257_c15490): ribose import ATP-binding protein RbsA [K10441; EC 7.5.2.7]
  rbsA5 (USDA257_c16350): ribose import ATP-binding protein RbsA [K10441; EC 7.5.2.7]
  USDA257_c18610: putative ribose/galactose/methyl galactoside import ATP-binding protein 1 [K10441; EC 7.5.2.7]
  USDA257_c18730: putative ribose/galactose/methyl galactoside import ATP-binding protein 3 [K10441; EC 7.5.2.7]
  USDA257_c19040: putative ribose/galactose/methyl galactoside import ATP-binding protein [K10441; EC 7.5.2.7]
  USDA257_c21030: putative ribose/galactose/methyl galactoside import ATP-binding protein 2 [K10441; EC 7.5.2.7]
  USDA257_c22640: putative ribose/galactose/methyl galactoside import ATP-binding protein [K10441; EC 7.5.2.7]
  USDA257_c24520: putative ribose/galactose/methyl galactoside import ATP-binding protein 3 [K10441; EC 7.5.2.7]
  rbsA7 (USDA257_c24710): ribose import ATP-binding protein RbsA [K10441; EC 7.5.2.7]
  USDA257_c24810: putative ribose/galactose/methyl galactoside import ATP-binding protein [K10441; EC 7.5.2.7]
  rbsA11 (USDA257_c56510): ribose import ATP-binding protein RbsA [K10441; EC 7.5.2.7]
  rbsA12 (USDA257_c58790): ribose import ATP-binding protein RbsA [K10441; EC 7.5.2.7]
  ytfQ (USDA257_c12040): ABC transporter periplasmic-binding protein YtfQ [K23508]
  ytfT (USDA257_c12060): inner membrane ABC transporter permease protein YtfT [K23509]
  yjfF (USDA257_c12070): inner membrane ABC transporter permease protein YjfF [K23509]
  ytfR (USDA257_c12050): putative ABC transporter ATP-binding protein YtfR [K10820; EC 7.5.2.9]
  xylF (USDA257_c47810): D-xylose-binding periplasmic protein XylF [K10543]
  xylH2 (USDA257_c47830): xylose transport system permease protein XylH [K10544]
  rbsA10 (USDA257_c47840): ribose import ATP-binding protein RbsA [K10545; EC 7.5.2.10]
  USDA257_c01050: periplasmic binding protein/LacI transcriptionalregulator [K10552]
  rbsC1 (USDA257_c01060): ribose transport system permease protein RbsC [K10553]
  rbsA1 (USDA257_c01070): ribose import ATP-binding protein RbsA [K10554]
  lsrB (USDA257_c02780): autoinducer 2-binding protein LsrB [K10559]
  rbsC2 (USDA257_c02800): ribose transport system permease protein RbsC [K10561]
  rbsA2 (USDA257_c02790): ribose import ATP-binding protein RbsA [K10562; EC 7.5.2.-]
  rbsB3 (USDA257_c23050): D-ribose-binding periplasmic protein RbsB [K17202]
  rbsC13 (USDA257_c23080): ribose transport system permease protein RbsC [K17203]
  rbsA6 (USDA257_c23070): ribose import ATP-binding protein RbsA [K17204]
  mocB1 (USDA257_c15230): putative rhizopine-binding protein MocB [K17213]
  mocB2 (USDA257_c17980): putative rhizopine-binding protein MocB [K17213]
  mocB3 (USDA257_c18080): putative rhizopine-binding protein MocB [K17213]
  mglC (USDA257_c15250): galactoside transport system permease protein MglC [K17214]
  rbsC7 (USDA257_c17970): ribose transport system permease protein RbsC [K17214]
  rbsC8 (USDA257_c18070): ribose transport system permease protein RbsC [K17214]
  USDA257_c15240: putative ribose/galactose/methyl galactoside import ATP-binding protein 2 [K17215]
  USDA257_c17810: putative ribose/galactose/methyl galactoside import ATP-binding protein 2 [K17215]
  USDA257_c55490: putative glycerol-3-phosphate and glycerol ABC transporter, periplasmic solute-binding component [K17321]
  USDA257_c55460: putative ABC transporter permease protein y4oQ [K17322]
  USDA257_c55470: binding-protein-dependent transport systems inner membrane component [K17323]
  smoK3 (USDA257_c55440): ATP-binding transport protein SmoK [K17324]
  ugpC8 (USDA257_c55450): sn-glycerol-3-phosphate import ATP-binding protein UgpC [K17325]
  ugpB1 (USDA257_c22190): sn-glycerol-3-phosphate-binding periplasmic protein UgpB [K05813]
  ugpB2 (USDA257_c61860): sn-glycerol-3-phosphate-binding periplasmic protein UgpB [K05813]
  ugpA1 (USDA257_c22180): sn-glycerol-3-phosphate transport system permease protein UgpA [K05814]
  ugpA2 (USDA257_c61870): sn-glycerol-3-phosphate transport system permease protein UgpA [K05814]
  ugpE1 (USDA257_c22170): sn-glycerol-3-phosphate transport system permease protein UgpE [K05815]
  ugpE2 (USDA257_c61880): sn-glycerol-3-phosphate transport system permease protein UgpE [K05815]
  ugpC4 (USDA257_c22160): sn-glycerol-3-phosphate import ATP-binding protein UgpC [K05816; EC 7.6.2.10]
  ugpC10 (USDA257_c61890): sn-glycerol-3-phosphate import ATP-binding protein [K05816; EC 7.6.2.10]
  sphX (USDA257_c01240): protein SphX [K02040]
  pstC (USDA257_c01250): phosphate transport system permease protein PstC [K02037]
  yqgI (USDA257_c01260): putative ABC transporter permease protein YqgI [K02038]
  pstB (USDA257_c01270): phosphate import ATP-binding protein PstB [K02036; EC 7.3.2.1]
  phoD1 (USDA257_c10460): PhoD [K02044]
  phnE1 (USDA257_c10440): putative phosphonates transport system permease protein phnE [K02042]
  phnE2 (USDA257_c10450): putative phosphonates transport system permease protein phnE [K02042]
  phnC (USDA257_c10470): phosphonates import ATP-binding protein PhnC [K02041; EC 7.3.2.2]
  occT1 (USDA257_c19320): octopine-binding periplasmic protein OccT [K10018]
  occT2 (USDA257_c19360): octopine-binding periplasmic protein OccT [K10018]
  occM2 (USDA257_c19340): octopine transport system permease protein OccM [K10019]
  occQ (USDA257_c19350): octopine transport system permease protein OccQ [K10020]
  occP (USDA257_c19330): octopine permease ATP-binding protein P [K10021; EC 7.4.2.1]
  aapJ (USDA257_c35170): general L-amino acid-binding periplasmic protein AapJ [K09969]
  aapQ (USDA257_c35160): general L-amino acid transport system permease protein AapQ [K09970]
  aapM (USDA257_c35150): general L-amino acid transport system permease protein AapM [K09971]
  aapP (USDA257_c35140): general L-amino acid transport ATP-binding protein AapP [K09972; EC 7.4.2.1]
  USDA257_c57910: putative amino-acid ABC transporter permease protein [K10009]
  tcyC (USDA257_c57920): L-cystine import ATP-binding protein TcyC [K10010; EC 7.4.2.1]
  USDA257_c06430: Leu/Ile/Val-binding protein [K01999]
  USDA257_c09710: Leu/Ile/Val-binding protein [K01999]
  USDA257_c11860: Leu/Ile/Val-binding protein [K01999]
  USDA257_c18360: extracellular ligand-binding receptor [K01999]
  USDA257_c18460: extracellular ligand-binding receptor [K01999]
  braC (USDA257_c21340): leucine-, isoleucine-, valine-, threonine-, and alanine-binding protein BraC [K01999]
  USDA257_c37820: putative solute-binding component of ABC transporter [K01999]
  USDA257_c44580: branched-chain amino acid ABC transporter, periplasmic substrate-binding protein [K01999]
  USDA257_c49440: Leu/Ile/Val-binding protein [K01999]
  USDA257_c49970: extracellular ligand-binding receptor [K01999]
  USDA257_c54570: putative substrate-binding component of ABC transporter [K01999]
  USDA257_c08890: putative ABC-transporter permease protein [K01997]
  USDA257_c09720: putative transmembrane component of ABC transporter [K01997]
  livH1 (USDA257_c18340): high-affinity branched-chain amino acid transport system permease protein LivH [K01997]
  livH2 (USDA257_c18440): high-affinity branched-chain amino acid transport system permease protein LivH [K01997]
  USDA257_c21350: putative branched-chain amino acid ABC transporter [K01997]
  USDA257_c44590: branched-chain amino acid ABC transporter, permease protein [K01997]
  livH3 (USDA257_c49490): high-affinity branched-chain amino acid transport system permease protein LivH [K01997]
  natD (USDA257_c49960): inner-membrane translocator [K01997]
  USDA257_c54600: putative permease component of ABC transporter [K01997]
  USDA257_c09730: branched-chain amino acid ABC transporter, permease protein [K01998]
  USDA257_c18330: putative branched-chain amino acid ABC transporter, permease protein [K01998]
  USDA257_c18430: putative branched-chain amino acid ABC transporter, permease protein [K01998]
  USDA257_c21360: putative branched-chain amino acid ABC transporter [K01998]
  livM (USDA257_c44600): high-affinity branched-chain amino acid transport system permease protein LivM [K01998]
  braE1 (USDA257_c49480): high-affinity branched-chain amino acid transport system permease protein BraE [K01998]
  braE2 (USDA257_c49950): high-affinity branched-chain amino acid transport system permease protein BraE [K01998]
  USDA257_c54610: ABC transporter, permease [K01998]
  livG1 (USDA257_c09740): high-affinity branched-chain amino acid transport ATP-binding protein LivG [K01995]
  livG3 (USDA257_c18350): high-affinity branched-chain amino acid transport ATP-binding protein LivG [K01995]
  livG4 (USDA257_c18450): high-affinity branched-chain amino acid transport ATP-binding protein LivG [K01995]
  livG5 (USDA257_c21370): putative branched-chain amino acid transport ATP-binding protein LivG [K01995]
  braF1 (USDA257_c44610): high-affinity branched-chain amino acid transport ATP-binding protein BraF [K01995]
  livG6 (USDA257_c49470): high-affinity branched-chain amino acid transport ATP-binding protein LivG [K01995]
  braF2 (USDA257_c49940): high-affinity branched-chain amino acid transport ATP-binding protein BraF [K01995]
  USDA257_c54580: putative ATP-binding component of ABC transporter [K01995]
  livF1 (USDA257_c09750): high-affinity branched-chain amino acid transport ATP-binding protein LivF [K01996]
  livF3 (USDA257_c18240): high-affinity branched-chain amino acid transport ATP-binding protein LivF [K01996]
  livF4 (USDA257_c18470): high-affinity branched-chain amino acid transport ATP-binding protein LivF [K01996]
  livF5 (USDA257_c21380): high-affinity branched-chain amino acid transport ATP-binding protein LivF [K01996]
  braG (USDA257_c44620): high-affinity branched-chain amino acid transport ATP-binding protein BraG [K01996]
  livF6 (USDA257_c49460): high-affinity branched-chain amino acid transport ATP-binding protein LivF [K01996]
  livF7 (USDA257_c49930): high-affinity branched-chain amino acid transport ATP-binding protein LivF [K01996]
  USDA257_c54590: putative ATP-binding component of ABC transporter [K01996]
  metQ (USDA257_c53570): D-methionine-binding lipoprotein MetQ [K02073]
  metI (USDA257_c53580): putative D-methionine transport system permease protein MetI [K02072]
  metN (USDA257_c53590): methionine import ATP-binding protein MetN [K02071]
  amiC1 (USDA257_c16420): aliphatic amidase expression-regulating protein AmiC [K11959]
  USDA257_c16410: putative urea or short-chain amide ABC transporter, permease protein [K11960]
  USDA257_c16400: putative urea or short-chain amide ABC transporter, permease protein [K11961]
  livG2 (USDA257_c16390): putative branched-chain amino acid transport ATP-binding protein LivG [K11962]
  livF2 (USDA257_c16380): high-affinity branched-chain amino acid transport ATP-binding protein LivF [K11963]
  oppA1 (USDA257_c10640): periplasmic oligopeptide-binding protein OppA [K15580]
  oppB (USDA257_c10650): oligopeptide transport system permease protein OppB [K15581]
  oppC1 (USDA257_c10660): oligopeptide transport system permease protein OppC [K15582]
  yejF1 (USDA257_c10670): putative ABC transporter ATP-binding protein YejF [K10823, K15583]
  dppA1 (USDA257_c03840): periplasmic dipeptide transport protein DppA [K12368]
  dppB1 (USDA257_c03850): dipeptide transport system permease protein DppB [K12369]
  dppC1 (USDA257_c03860): dipeptide transport system permease protein DppC [K12370]
  dppD (USDA257_c03870): dipeptide transport ATP-binding protein DppD [K12371]
  dppF1 (USDA257_c03880): dipeptide transport ATP-binding protein DppF [K12372]
  USDA257_c59830: uncharacterized protein y4wM [K13893]
  yejB (USDA257_c59820): inner membrane ABC transporter permease protein YejB [K13894]
  yejE (USDA257_c59810): inner membrane ABC transporter permease protein YejE [K13895]
  yejF3 (USDA257_c59800): putative ABC transporter ATP-binding protein YejF [K13896]
  znuA (USDA257_c41900): high-affinity zinc uptake system protein ZnuA [K09815]
  znuB (USDA257_c41880): high-affinity zinc uptake system membrane protein ZnuB [K09816]
  znuC (USDA257_c41890): zinc import ATP-binding protein ZnuC [K09817; EC 7.2.2.20]
  yfeA (USDA257_c55520): periplasmic chelated iron-binding protein YfeA [K11604]
  yfeC (USDA257_c55540): chelated iron transport system membrane protein YfeC [K11605]
  USDA257_c55550: putative iron transport system membrane protein [K11606]
  yfeB (USDA257_c55530): chelated iron transport system membrane protein YfeB [K11607]
  bioY (USDA257_c06020): biotin transporter BioY [K03523]
  bioN (USDA257_c06030): putative biotin transporter, permease protein BioN [K16783]
  USDA257_c06040: putative ABC transporter ATP-binding protein [K16784; EC 7.6.2.-]
  kpsE (USDA257_c28780): capsule polysaccharide export inner-membrane protein KpsE [K10107]
  kpsM1 (USDA257_c28710): polysialic acid transport protein KpsM [K09688]
  kpsM2 (USDA257_c28800): polysialic acid transport protein KpsM [K09688]
  kpsT (USDA257_c28790): polysialic acid transport ATP-binding protein KpsT [K09689; EC 7.6.2.12]
  lolC1 (USDA257_c26750): lipoprotein-releasing system transmembrane protein LolC [K09808]
  lolC2 (USDA257_c33180): lipoprotein-releasing system transmembrane protein LolC [K09808]
  lolD1 (USDA257_c26740): lipoprotein-releasing system ATP-binding protein LolD [K09810; EC 7.6.2.-]
  lolD2 (USDA257_c33190): lipoprotein-releasing system ATP-binding protein LolD [K09810; EC 7.6.2.-]
  USDA257_c57560: hypothetical protein [K02196]
  cycZ (USDA257_c57550): heme exporter protein C [K02195]
  cycW (USDA257_c57540): heme exporter protein B [K02194]
  ccmA (USDA257_c57530): cytochrome c biogenesis ATP-binding export protein CcmA [K02193; EC 7.6.2.5]
  USDA257_c08760: putative permease protein [K07091]
  USDA257_c08750: permease YjgP/YjgQ family protein [K11720]
  USDA257_c00190: putative ABC transporter ATP-binding protein R00382 [K06861; EC 7.5.2.5]
  nosY (USDA257_c39030): membrane protein NosY [K19341]
  nosF (USDA257_c39040): copper transport ATP-binding protein NosF [K19340]
  ftsX (USDA257_c50640): putative cell division protein FtsX [K09811]
  ftsE (USDA257_c50630): cell division ATP-binding protein FtsE [K09812]
  hepA (USDA257_c10620): heterocyst differentiation ATP-binding protein HepA [K11085; EC 7.5.2.6]
  USDA257_c13230: putative ABC transporter ATP-binding protein y4gM [K11085; EC 7.5.2.6]
  USDA257_c59870: putative ABC transporter ATP-binding protein y4gM [K11085; EC 7.5.2.6]
  msbA1 (USDA257_c08450): lipid A export ATP-binding/permease protein MsbA [K24821]
  USDA257_c37200: putative ABC transporter ATP-binding protein [K18893]
  USDA257_c40960: putative ABC transporter ATP-binding protein [K18893]
  USDA257_c40970: putative ABC transporter ATP-binding protein [K18893]
  aprD1 (USDA257_c11020): alkaline protease secretion ATP-binding protein AprD [K12536]
  prsD (USDA257_c29590): type I secretion system ATP-binding protein PrsD [K12536]
  aprD2 (USDA257_c54210): alkaline protease secretion ATP-binding protein AprD [K12536]
  macB (USDA257_c43900): macrolide export ATP-binding/permease protein MacB [K05685; EC 7.6.2.-]
  USDA257_c13680: putative ABC transporter ATP-binding protein [K02471]

The pathway described above: ABC transporters - Sinorhizobium fredii USDA 257
KEGG pathway sfd02010
Class: Environmental Information Processing > Membrane transport
